RNA polymerase - Shewanella baltica OS155
KEGG pathway sbl03020
Organism: Shewanella baltica OS155 (Prokaryotes > Bacteria > other Gammaproteobacteria > Shewanella)
Projected from a reference pathway through KEGG orthologs, so not all of it need apply to this organism.
Class: Genetic Information Processing > Transcription

Genes
* Sbal_4463: DNA-directed RNA polymerase, beta subunit [K03043; EC 2.7.7.6]
* Sbal_4464: DNA-directed RNA polymerase, beta' subunit [K03046; EC 2.7.7.6]
* Sbal_4145: DNA-directed RNA polymerase, alpha subunit [K03040; EC 2.7.7.6]
* Sbal_0354: DNA-directed RNA polymerase, omega subunit [K03060; EC 2.7.7.6]
